Pathway: Ribosome biogenesis in eukaryotes - Arthrobacter sp. PGP41
KEGG pathway arth03008
Organism: Arthrobacter sp. PGP41 (Prokaryotes > Bacteria > Actinomycetota > Arthrobacter)
The steps and any description are KEGG's general ones. This genome's genes are matched to them by orthology.
Class: Genetic Information Processing > Translation

Ribosomes are the cellular factories responsible for making proteins. In eukaryotes, ribosome biogenesis involves the production and correct assembly of four rRNAs and about 80 ribosomal proteins. It requires hundreds of factors not present in the mature particle. In the absence of these proteins, ribosome biogenesis is stalled and cell growth is terminated even under optimal growth conditions. The primary pre-rRNA transcript is assembled into the 90S pre-ribosome, which contains both 40S and 60S assembly factors. Within this complex, the pre-rRNA is cleaved. pre-60S ribosomes are subjected to several sequential processing steps in the nucleoplasm involving numerous assembly intermediates before it is exported to the cytoplasm and matured into the 60S ribosomal subunit. The pre-40S ribosome is matured to the small ribosomal subunit in the cytoplasm by cleavage.

Genes:
- C3B78_12075: ribonuclease III [K03685; EC 3.1.26.3]
- C3B78_11805: oligoribonuclease [K13288; EC 3.1.-.-]
